iSSON_1240 (pascalaldo/bigg_models_data): Glycolysis/Gluconeogenesis
Organism: an organism or community that the file does not name
22 reactions and 30 genes.

1. enolase (ENO), EC 4.2.1.11
   D-Glycerate 2-phosphate <=> H2O + Phosphoenolpyruvate  (cytosol)
   Genes: SSON_2936

2. pyruvate kinase (PYK), EC 2.7.1.40
   Phosphoenolpyruvate + ADP + H+ => ATP + Pyruvate  (cytosol)
   Genes: SSON_1294 or SSON_1480

3. pyruvate dehydrogenase (PDH), EC 1.2.1, 1.2.1.51, 1.2.4.1
   NAD+ + CoA + Pyruvate => CO2 + Acetyl-CoA + NADH  (cytosol)
   Genes: SSON_0122 and SSON_0123 and SSON_0124

4. phosphoenolpyruvate synthase (PPS), EC 2.7.9.2
   ATP + Pyruvate + H2O => Phosphoenolpyruvate + AMP + 2 H+ + Phosphate  (cytosol)
   Genes: SSON_1457

5. Glucose-1-phosphatase (G1PPpp), EC 3.1.3.10
   H2O + D-Glucose 1-phosphate => Phosphate + D-Glucose  (periplasm)
   Genes: SSON_1012

6. phosphoglycerate mutase (PGM), EC 5.4.2.1, 5.4.2.11, 5.4.2.12
   D-Glycerate 2-phosphate <=> 3-Phospho-D-glycerate  (cytosol)
   Genes: SSON_3793 or SSON_4545 or SSON_0707

7. phosphoglycerate kinase (PGK), EC 2.7.2.3
   3-Phospho-D-glycerate + ATP <=> 3-Phospho-D-glyceroyl phosphate + ADP  (cytosol)
   Genes: SSON_3078

8. glyceraldehyde-3-phosphate dehydrogenase (GAPD), EC 1.2.1.12, 1.2.1.59
   NAD+ + Glyceraldehyde 3-phosphate + Phosphate <=> NADH + H+ + 3-Phospho-D-glyceroyl phosphate  (cytosol)
   Genes: SSON_1384

9. fructose 6-phosphate aldolase (F6PA), EC 4.1.2
   D-Fructose 6-phosphate <=> Glyceraldehyde 3-phosphate + Dihydroxyacetone  (cytosol)
   Genes: SSON_0807 or SSON_4120

10. fructose-bisphosphate aldolase (FBA), EC 4.1.2.13
   D-Fructose 1,6-bisphosphate <=> Dihydroxyacetone phosphate + Glyceraldehyde 3-phosphate  (cytosol)
   Genes: SSON_2145 or SSON_3077

11. triose-phosphate isomerase (TPI), EC 5.3.1.1
   Dihydroxyacetone phosphate <=> Glyceraldehyde 3-phosphate  (cytosol)
   Genes: SSON_4088

12. fructose-bisphosphatase (FBP), EC 3.1.3.11
   D-Fructose 1,6-bisphosphate + H2O => D-Fructose 6-phosphate + Phosphate  (cytosol)
   Genes: SSON_4094 or SSON_4413

13. phosphofructokinase (PFK), EC 2.7.1.11
   D-Fructose 6-phosphate + ATP => D-Fructose 1,6-bisphosphate + ADP + H+  (cytosol)
   Genes: SSON_4085 or SSON_1434

14. glucose-6-phosphate isomerase (PGI), EC 5.3.1.9
   D-Glucose 6-phosphate <=> D-Fructose 6-phosphate  (cytosol)
   Genes: SSON_4203

15. glucose-6-phosphate phosphatase (G6PP), EC 3.1.3.58, 3.1.3.9
   D-Glucose 6-phosphate + H2O => D-Glucose + Phosphate  (cytosol)
   Genes: SSON_0804

16. hexokinase (D-glucose:ATP) (HEX1), EC 2.7.1.1, 2.7.1.2
   D-Glucose + ATP => D-Glucose 6-phosphate + ADP + H+  (cytosol)
   Genes: SSON_2480

17. 1,4-alpha-glucan branching enzyme (glycogen -> bglycogen) (GLBRAN2), EC 2.4.1.18
   Glycogen => branching glycogen  (cytosol)
   Genes: SSON_3672

18. glycogen phosphorylase (GLCP2), EC 2.4.1.1
   branching glycogen + Phosphate => D-Glucose 1-phosphate  (cytosol)
   Genes: SSON_3549

19. glucose-1-phosphate adenylyltransferase (GLGC), EC 2.7.7.27
   ATP + D-Glucose 1-phosphate + H+ => Diphosphate + ADPglucose  (cytosol)
   Genes: SSON_3670

20. glycogen synthase (ADPGlc) (GLCS1), EC 2.4.1.21
   ADPglucose => ADP + Glycogen + H+  (cytosol)
   Genes: SSON_3669

21. glycogen phosphorylase (GLCP)
   Glycogen + Phosphate => D-Glucose 1-phosphate  (cytosol)
   Genes: SSON_3549

22. glycogen debranching enzyme (bglycogen -> glycogen) (GLDBRAN2), EC 2.4.1.18
   branching glycogen => Glycogen  (cytosol)
   Genes: SSON_3671

Genes: SSON_2936, SSON_0807, SSON_4120, SSON_2145, SSON_3077, SSON_4094, SSON_4413, SSON_1012, SSON_0804, SSON_1384, SSON_3672, SSON_3549, SSON_3669, SSON_3671, SSON_3670, SSON_2480, SSON_0122, SSON_0123, SSON_0124, SSON_4085, SSON_1434, SSON_4203, SSON_3078, SSON_3793, SSON_4545, SSON_0707, SSON_1457, SSON_1294, SSON_1480, SSON_4088